AGORA 1.03 Lactobacillus casei ATCC 334: Propanoate metabolism
Organism: Lactobacillus casei ATCC 334
3 reactions and 4 genes.

- 2-Oxobutanoate + Coenzyme A → Formate + Propanoyl-CoA in the cytosol. 2-Oxobutanoate formate lyase (EC 2.3.1, 2.3.1.54), encoded by 321967.8.peg.1367.
- hydrogenphosphate + Propanoyl-CoA → Coenzyme A + Propanoyl phosphate in the cytosol. Phosphate acetyltransferase (EC 2.3.1.222, 2.3.1.8), encoded by 321967.8.peg.955.
- ADP + Propanoyl phosphate ⇌ ATP + propionate in the cytosol. Propionate kinase (EC 2.7.2.15), encoded by 321967.8.peg.177 or 321967.8.peg.2117.